Lipoic acid metabolism in Streptomyces albus J1074
Subsystem of KEGG-3 (Salb-GEM), a genome-scale metabolic model of Streptomyces albus J1074. It holds 7 reactions and 3 genes.

reaction | equation | compartment | EC | gene rule | PMID
R07766: octanoyl-[acp]:protein N6-octanoyltransferase | Octanoyl-[acp] + Apoprotein ⇌ Acyl-carrier protein + Protein N6-(octanoyl)lysine | system | 2.3.1.181 | WP_003947688.1 | -
R07769: lipoyl-[acp]:protein N6-lipoyltransferase | Lipoyl-[acp] + Apoprotein ⇌ Acyl-carrier protein + Protein N6-(lipoyl)lysine | system | 2.3.1.181 | WP_003947688.1 | -
R07767: protein N6-(octanoyl)lysine:sulfur sulfurtransferase | 2 S-Adenosyl-L-methionine + Protein N6-(octanoyl)lysine + 2 Sulfur donor ⇌ 2 L-Methionine + 2 5'-Deoxyadenosine + Protein N6-(lipoyl)lysine | system | 2.8.1.8 | WP_003947689.1 | -
R07768: octanoyl-[acp]:sulfur sulfurtransferase | 2 S-Adenosyl-L-methionine + Octanoyl-[acp] + 2 Sulfur donor ⇌ 2 L-Methionine + 2 5'-Deoxyadenosine + Lipoyl-[acp] | system | 2.8.1.8 | WP_003947689.1 | -
R07771: rxn07585 | Lipoyl-AMP + Apoprotein ⇌ AMP + Protein N6-(lipoyl)lysine | system | 6.3.1.20 | WP_015506810.1 | -
R11143: [lipoyl-carrier protein]-L-lysine:lipoate ligase (AMP-forming) | ATP + Apoprotein + (R)-Lipoate ⇌ Diphosphate + AMP + Protein N6-(lipoyl)lysine | system | 6.3.1.20 | WP_015506810.1 | -
R07770: ATP:lipoate adenylyltransferase | ATP + (R)-Lipoate ⇌ Diphosphate + Lipoyl-AMP | system | 6.3.1.20 | WP_015506810.1 | -